MEint2729Balanced (celawson87/reverseEcology): Fructooligosaccharides(FOS) and Raffinose Utilization|Melibiose Utilization|Galactosylceramide and Sulfatide metabolism
Organism: an organism or community that the file does not name
4 reactions and 1 gene.

reaction | equation | compartment | EC | gene rule | PMID
rxn03838 | H2O + Manninotriose => Galactose + Melibiose | cytoplasm | 3.2.1.22 | kb|g.236111.CDS.171 | -
rxn00817: alpha-D-Glucoside glucohydrolase | H2O + Melibiose <=> D-Glucose + Galactose | cytoplasm | 3.2.1.20, 3.2.1.22 | kb|g.236111.CDS.171 | -
rxn02596: a-galactosidase (stachyose) | H2O + Stachyose => Galactose + Melitose | cytoplasm | 3.2.1.22 | kb|g.236111.CDS.171 | -
rxn00818: Raffinose galactohydrolase | H2O + Melitose => Galactose + Sucrose | cytoplasm | 3.2.1.22 | kb|g.236111.CDS.171 | -